"Glycine, serine and threonine metabolism" in an organism or community that the file does not name
Subsystem of iPfu, Genome-scale metabolic model of Pyrococcus furiosus Strain DSM 3638 (zhanglab/GEM-iPfu), a genome-scale metabolic model of an organism or community that the file does not name. It holds 4 reactions and 4 genes.

1. Aspartate kinase (AspK) (R00480), EC 2.7.2.4
   ATP + L-Aspartic acid (Asp-L) → ADP + 4-Phospho-L-aspartate  (cytosol)
   Genes: PF1052
   Evidence: PMID 17012784, 19946135

2. L-Homoserine dehydrogenase, NADP (HseDH) (R01773), EC 1.1.1.3
   NAD + L-Homoserine ⇌ NADH + Proton (H+) + L-Aspartate 4-semialdehyde  (cytosol)
   Genes: PF1104
   Evidence: PMID 26154028
   Note: "this reaction also occurred in A501, but the psammotate has not annotated it. This enzyme, which was identified in Pyrococcus horikoshii, exhibits a very strong NADP binding that acts as an obstacle to NAD(P)-dependent dehydrogenase catalytic activity. NADP did not act as a cofactor with this enzyme in the reverse reaction, but as a strong inhibitor of NAD-dependent homoserine oxidation. They also performed kinetic analysis for the in vivo forward reaction of HseDH (Asa/NADH and Asa/NADPH). Interestingly, both NADH and NADPH were able to serve as the coenzyme for P. horikoshii HseDH, although

3. 3-Phosphoserine:2-oxoglutarate aminotransferase (SerC) (R04173), EC 2.6.1.52
   2-Oxoglutarate (Akg) + O-Phospho-L-serine (Pser) ⇌ L-Glutamic acid (Glu-L) + 3-Phosphohydroxypyruvate (3PHP)  (cytosol)
   Genes: PF1472
   Evidence: PMID 17071763
   Note: "change gene association from PF0071 to PF1472 based on PMID 17071763"

4. S-adenosyl-L-methionine:sarcosine N-methyltransferase [betaine-forming] (R10061), EC 2.1.1.157
   2 S-Adenosyl-L-methionine (SAM) + Sarcosine → 2 S-Adenosyl-L-homocysteine + Glycine betaine  (cytosol)
   Genes: PF0137

Genes: PF1052, PF1104, PF1472, PF0137